Path2Models BMID000000140256: Tropane, piperidine and pyridine alkaloid biosynthesis
Organism: Streptococcus agalactiae serotype Ia (strain ATCC 27591 / A909 / CDC SS700)
1 reaction and 2 genes.
The model assigns no subsystems; reactions are grouped by the KEGG pathway of their KEGG reaction, so a group may be only a fragment of its pathway. Arrows are two-way because the pipeline did not curate directions.

reaction | equation | compartment | EC | gene rule | PMID
L-Phenylalanine:2-oxoglutarate aminotransferase | 2-oxoglutarate + L-phenylalanine ⇌ keto-phenylpyruvate + L-glutamate | intracellular | 2.6.1.1, 2.6.1.24, 2.6.1.42, 2.6.1.5, 2.6.1.57, 2.6.1.58, 2.6.1.60, 2.6.1.7, 2.6.1.9 | MetaCyc_GHD7_677_MONOMER or MetaCyc_GHD7_52_MONOMER | -